One subsystem of filtered-Reactions.tbl (DriesClose/Validation-PaRMMoSaHN), a genome-scale metabolic model of an organism or community that the file does not name: 3 reactions and 29 genes.

- H2O + ATP → Phosphate + H+ + ADP in the cytosol. ATP phosphohydrolase (protein-secreting) (EC 7.1.2.2, 3.6.3.14), encoded by (KDHFCO_10065 and KDHFCO_10075) or KDHFCO_01420 or KDHFCO_01425 or KDHFCO_01725 or KDHFCO_01730 or KDHFCO_06260 or KDHFCO_06265 or KDHFCO_06510 or KDHFCO_08035 or KDHFCO_08250 or KDHFCO_08415 or KDHFCO_09605 or KDHFCO_09630 or KDHFCO_09810 or KDHFCO_09815 or KDHFCO_10050 or KDHFCO_10265.
- H2O [cytosol] + ATP [cytosol] + Phosphate [extracellular space] → 2 Phosphate [cytosol] + H+ [cytosol] + ADP [cytosol]. phosphate-transporting ATPase (EC 3.6.3.27, 3.A.1.7.-, 7.3.2.1), encoded by KDHFCO_01655 or KDHFCO_02320 or KDHFCO_06960 or KDHFCO_08250 or KDHFCO_09810 or KDHFCO_09815 or KDHFCO_10050 or KDHFCO_10265 or KDHFCO_13210.
- H2O [cytosol] + ATP [cytosol] + fe3 [extracellular space] → Phosphate [cytosol] + H+ [cytosol] + ADP [cytosol] + fe3 [cytosol]. ATP phosphohydrolase (ferric-ion-transporting) (EC 3.6.3.30, 7.2.2.e), encoded by KDHFCO_01425 or KDHFCO_01655 or KDHFCO_01835 or KDHFCO_01845 or KDHFCO_02320 or KDHFCO_05940 or KDHFCO_05945 or KDHFCO_05950 or KDHFCO_06510 or KDHFCO_06960 or KDHFCO_08090 or KDHFCO_08985.

Genes: KDHFCO_10065, KDHFCO_10075, KDHFCO_01420, KDHFCO_01425, KDHFCO_01725, KDHFCO_01730, KDHFCO_06260, KDHFCO_06265, KDHFCO_06510, KDHFCO_08035, KDHFCO_08250, KDHFCO_08415, KDHFCO_09605, KDHFCO_09630, KDHFCO_09810, KDHFCO_09815, KDHFCO_10050, KDHFCO_10265, KDHFCO_01655, KDHFCO_02320, KDHFCO_06960, KDHFCO_13210, KDHFCO_01835, KDHFCO_01845, KDHFCO_05940, KDHFCO_05945, KDHFCO_05950, KDHFCO_08090, KDHFCO_08985

Subsystem: arsenate detoxification I